784613.4 (emmamglass/ProbioticsAndWomensHealth): Peptidoglycan biosynthesis
Organism: Lactobacillus delbrueckii subsp. bulgaricus PB2003/044-T3-4
8 reactions and 9 genes.
The model file names no subsystems; reactions are grouped by the subsystem or pathway that their identifiers have in BiGG, VMH, KEGG or MetaCyc, so a group may be only a fragment of its pathway.
Gene identifiers with a prefix, such as lde:LDBND_0530, appear to be sequence matches in KEGG and can belong to other species.

- Bactoprenyl diphosphate + H2O => Undecaprenylphosphate + Phosphate + 2 H+ in the cytosol. Undecaprenyl-diphosphate phosphohydrolase (EC 3.6.1.27), encoded by lde:LDBND_0530 or lah:LA20533_01200 or cari:FNU76_10650 or ldb:Ldb1573.
- UDPMurAc(oyl-L-Ala-D-gamma-Glu-L-Lys-D-Ala-D-Ala) + Undecaprenylphosphate <=> MurAc(oyl-L-Ala-D-gamma-Glu-L-Lys-D-Ala-D-Ala)-diphospho- undecaprenol + UMP in the cytosol. Udpmurac(Oyl-L-Ala-D-Gamma-Glu-L-Lys-D-Ala-D-Ala):Undecaprenyl-Phosphate Phospho-N-Acetylmuramoyl-Pentapeptide-Transferase (EC 2.7.8.13), encoded by lde:LDBND_0674.
- Undecaprenylphosphate + UDP-N-acetylmuramoyl-L-alanyl-D-glutamyl-6-carboxy-L-lysyl-D-alanyl- D-alanine <=> UMP + Undecaprenyl-diphospho-N-acetylmuramoyl-L-alanyl-D-glutamyl-meso-2-6-diaminopimeloyl-D-alanyl-D-alanine in the cytosol. Udp-N-Acetylmuramoyl-L-Alanyl-Gamma-D-Glutamyl-Meso-2,6-Diaminopimeloyl-D-Alanyl-D-Alanine:Undecaprenyl-Phosphate Phospho-N-Acetylmuramoyl-Pentapeptide-Transferase (EC 2.7.8.13), encoded by lde:LDBND_0674.
- Undecaprenyl-diphospho-N-acetylmuramoyl-L-alanyl-D-glutamyl-meso-2-6-diaminopimeloyl-D-alanyl-D-alanine + UDP-N-acetylglucosamine <=> Undecaprenyl-diphospho-N-acetylmuramoyl--N-acetylglucosamine-L-ala-D-glu-meso-2-6-diaminopimeloyl-D-ala-D-ala + UDP in the cytosol. Udp-N-Acetyl-D-Glucosamine:Undecaprenyl-Diphospho-N-Acetylmuramoyl-L-Alanyl-Gamma-D-Glutamyl-Meso-2,6-Diaminopimeloyl-D-Alanyl-D-Alanine 4-Beta-N-Acetylglucosaminlytransferase (EC 2.4.1.227), encoded by lde:LDBND_0676.
- MurAc(oyl-L-Ala-D-gamma-Glu-L-Lys-D-Ala-D-Ala)-diphospho- undecaprenol + UDP-N-acetylglucosamine <=> Undecaprenyl-diphospho-N-acetylmuramoyl-(N-acetylglucosamine)-L-alanyl-gamma-D-glutamyl-L-lysyl-D-alanyl-D-alanine + UDP in the cytosol. Udp-N-Acetyl-D-Glucosamine:N-Acetyl-Alpha-D-Muramyl(Oyl-L-Ala-Gamma-D-Glu-L-Lys-D-Ala-D-Ala)-Diphosphoundecaprenol 4-Beta-N-Acetylglucosaminlytransferase (EC 2.4.1.227), encoded by lde:LDBND_0676.
- UDP-N-acetylmuramoyl-L-alanyl-D-glutamyl-L-lysine + ATP + Ala-Ala <=> UDP-N-acetylmuramoyl-L-alanyl-D-glutamyl-L-lysyl-D-alanyl-D-alanine + ADP + Phosphate + H+ in the cytosol. Udp-N-Acetylmuramoyl-L-Alanyl-D-Glutamyl-L-Lysine:Alanyl-D-Alanine Ligase (Adp-Forming) (EC 6.3.2.10), encoded by rim:ROI_16740 or lde:LDBND_0305 or slac:SKTS_14590.
- ATP + L-Lysine + UDP-N-acetylmuramoyl-L-alanyl-D-glutamate => UDP-N-acetylmuramoyl-L-alanyl-gamma-D-glutamyl-L-lysine + ADP + Phosphate + H+ in the cytosol. UDP-N-acetylmuramoyl-L-alanyl-D-glutamate:L-lysine ligase (EC 6.3.2.7), no gene assigned.
- UDP-N-acetylmuramoyl-L-alanyl-gamma-D-glutamyl-L-lysine + ATP + Ala-Ala => UDPMurAc(oyl-L-Ala-D-gamma-Glu-L-Lys-D-Ala-D-Ala) + ADP + Phosphate + H+ in the cytosol. UDP-N-acetylmuramoyl-L-alanyl-D-glutamyl-L-lysine:alanyl-D-alanine (EC 6.3.2.10), no gene assigned.

Genes: lde:LDBND_0530, lah:LA20533_01200, cari:FNU76_10650, ldb:Ldb1573, lde:LDBND_0676, rim:ROI_16740, lde:LDBND_0305, slac:SKTS_14590, lde:LDBND_0674